One subsystem of Generated by homology with MetaCyc database (JunGeng/Microbiota-D3), a genome-scale metabolic model of Eshraghiella crossota DSM 2876: 3 reactions and 2 genes.

- 2'-deoxycytidine + H+ + H2O → ammonium + 2'-deoxyuridine in the system. 2'-deoxycytidine deaminase (EC 3.5.4.5), encoded by NQ527_RS06280 [WP_005603095.1].
- 2'-deoxyuridine + phosphate ⇌ 2-deoxy-alpha-D-ribose 1-phosphate + uracil in the system. uracil phosphorylase;2'-deoxyuridine phosphorylase (EC 2.4.2.3, 2.4.2.2), encoded by NQ527_RS07165 [WP_005600688.1].
- phosphate + thymidine ⇌ 2-deoxy-alpha-D-ribose 1-phosphate + thymine in the system. thymidine phosphorylase (EC 2.4.2.2, 2.4.2.4), encoded by NQ527_RS07165 [WP_005600688.1].

Subsystem: pyrimidine deoxyribonucleosides degradation